A KEGG organism pathway
Organism: Methanolobus mangrovi (Prokaryotes > Archaea > Methanobacteriota > Methanolobus) (part 1 of 2)
Genes are placed on KEGG's reference pathway by orthology. The organism may not use every step.

[Reaction sequence 1]
1. Pyruvate <=> (S)-2-Acetolactate. (S)-2-Acetolactate + CO2 <=> 2 Pyruvate (R00226, EC 2.2.1.6). Catalysed by acetolactate synthase I/II/III large subunit: RE476_04070, RE476_05350, RE476_09555; acetolactate synthase I/III small subunit: ilvN (RE476_05355).
2. (S)-2-Acetolactate <=> 3-Hydroxy-3-methyl-2-oxobutanoic acid (R05071, EC 1.1.1.86). Catalysed by ketol-acid reductoisomerase: ilvC (RE476_05360).
3. 3-Hydroxy-3-methyl-2-oxobutanoic acid <=> (R)-2,3-Dihydroxy-3-methylbutanoate. (R)-2,3-Dihydroxy-3-methylbutanoate + NADP+ <=> 3-Hydroxy-3-methyl-2-oxobutanoic acid + NADPH + H+ (R04440, EC 1.1.1.86). Catalysed by ketol-acid reductoisomerase: ilvC.
Alternative to steps 2-3: (S)-2-Acetolactate => (R)-2,3-Dihydroxy-3-methylbutanoate. (R)-2,3-Dihydroxy-3-methylbutanoate + NADP+ <=> (S)-2-Acetolactate + NADPH + H+ (R04439, EC 1.1.1.86). Catalysed by ketol-acid reductoisomerase: ilvC.
4. (R)-2,3-Dihydroxy-3-methylbutanoate <=> 3-Methyl-2-oxobutanoic acid. (R)-2,3-Dihydroxy-3-methylbutanoate <=> 3-Methyl-2-oxobutanoic acid + H2O (R04441, EC 4.2.1.9). Catalysed by dihydroxy-acid dehydratase: ilvD (RE476_01650).
5. 3-Methyl-2-oxobutanoic acid <=> L-Valine. L-Valine + 2-Oxoglutarate <=> 3-Methyl-2-oxobutanoic acid + L-Glutamate (R01214, EC 2.6.1.42). Catalysed by branched-chain amino acid aminotransferase: ilvE (RE476_09225).
6. New starting compound: 2-Oxobutanoate <=> (S)-2-Aceto-2-hydroxybutanoate. Pyruvate + 2-Oxobutanoate <=> (S)-2-Aceto-2-hydroxybutanoate + CO2 (R08648, EC 2.2.1.6). Catalysed by acetolactate synthase I/II/III large subunit: RE476_04070, RE476_05350, RE476_09555; acetolactate synthase I/III small subunit: ilvN.
7. (S)-2-Aceto-2-hydroxybutanoate <=> (R)-3-Hydroxy-3-methyl-2-oxopentanoate (R05069, EC 1.1.1.86). Catalysed by ketol-acid reductoisomerase: ilvC.
8. (R)-3-Hydroxy-3-methyl-2-oxopentanoate <=> (R)-2,3-Dihydroxy-3-methylpentanoate. (R)-2,3-Dihydroxy-3-methylpentanoate + NADP+ <=> (R)-3-Hydroxy-3-methyl-2-oxopentanoate + NADPH + H+ (R05068, EC 1.1.1.86). Catalysed by ketol-acid reductoisomerase: ilvC.
9. (R)-2,3-Dihydroxy-3-methylpentanoate <=> (S)-3-Methyl-2-oxopentanoic acid. (R)-2,3-Dihydroxy-3-methylpentanoate <=> (S)-3-Methyl-2-oxopentanoic acid + H2O (R05070, EC 4.2.1.9). Catalysed by dihydroxy-acid dehydratase: ilvD.
10. (S)-3-Methyl-2-oxopentanoic acid <=> L-Isoleucine. L-Isoleucine + 2-Oxoglutarate <=> (S)-3-Methyl-2-oxopentanoic acid + L-Glutamate (R02199, EC 2.6.1.42). Catalysed by branched-chain amino acid aminotransferase: ilvE.

[Reaction sequence 2 (genes listed for only part of it)]
1. Acetyl-CoA <=> Acetoacetyl-CoA. 2 Acetyl-CoA <=> CoA + Acetoacetyl-CoA (R00238, EC 2.3.1.9). Catalysed by acetyl-CoA C-acetyltransferase: RE476_09665.
2. Acetoacetyl-CoA + Acetyl-CoA <=> (S)-3-Hydroxy-3-methylglutaryl-CoA. (S)-3-Hydroxy-3-methylglutaryl-CoA + CoA <=> Acetyl-CoA + H2O + Acetoacetyl-CoA (R01978, EC 2.3.3.10). Catalysed by hydroxymethylglutaryl-CoA synthase: RE476_09670.
3. (S)-3-Hydroxy-3-methylglutaryl-CoA <=> (R)-Mevalonate. (R)-Mevalonate + CoA + 2 NADP+ <=> (S)-3-Hydroxy-3-methylglutaryl-CoA + 2 NADPH + 2 H+ (R02082, EC 1.1.1.34). Catalysed by hydroxymethylglutaryl-CoA reductase (NADPH): hmgA (RE476_01590).
4. (R)-Mevalonate <=> (R)-5-Phosphomevalonate. ATP + (R)-Mevalonate <=> ADP + (R)-5-Phosphomevalonate (R02245, EC 2.7.1.36). Catalysed by mevalonate kinase: RE476_06055.
5. (R)-5-Phosphomevalonate <=> trans-Anhydromevalonate 5-phosphate. (R)-5-Phosphomevalonate <=> trans-Anhydromevalonate 5-phosphate + H2O (R12894, EC 4.2.1.182). Catalysed by phosphomecalonate degydratase small subunit: RE476_12220; phosphomecalonate degydratase large subunit: RE476_12225.
6. trans-Anhydromevalonate 5-phosphate <=> Isopentenyl phosphate. trans-Anhydromevalonate 5-phosphate <=> Isopentenyl phosphate + CO2 (R12895, EC 4.1.1.126). Catalysed by flavin prenyltransferase: RE476_12430; anhydromevalonate phosphate decarboxylase: RE476_12230.
7. From the product of step 3: (R)-Mevalonate <=> (R)-Mevalonate 3-phosphate. Reaction R10779. No gene is listed for this step.
8. (R)-Mevalonate 3-phosphate <=> (R)-Mevalonate 3,5-bisphosphate. Reaction R10780. No gene is listed for this step.
9. (R)-Mevalonate 3,5-bisphosphate <=> Isopentenyl phosphate. Reaction R10781. No gene is listed for this step.
10. Isopentenyl phosphate <=> Isopentenyl diphosphate. ATP + Isopentenyl phosphate <=> ADP + Isopentenyl diphosphate (R10093, EC 2.7.4.26). Catalysed by isopentenyl phosphate kinase: RE476_06060.
11. Isopentenyl diphosphate <=> Dimethylallyl diphosphate (R01123, EC 5.3.3.2). Catalysed by isopentenyl-diphosphate Delta-isomerase: fni (RE476_06065).

[Reaction sequence 3]
1. Chorismate <=> Anthranilate. Chorismate + Ammonia <=> Anthranilate + Pyruvate + H2O (R00985, EC 4.1.3.27). Catalysed by anthranilate synthase component I: trpE (RE476_11500); anthranilate synthase component II: RE476_11495. Alternatively: Chorismate + L-Glutamine <=> Anthranilate + Pyruvate + L-Glutamate (R00986, EC 4.1.3.27). Catalysed by anthranilate synthase component I: trpE; anthranilate synthase component II: RE476_11495.
2. Anthranilate <=> N-(5-Phospho-D-ribosyl)anthranilate. N-(5-Phospho-D-ribosyl)anthranilate + Diphosphate <=> Anthranilate + 5-Phospho-alpha-D-ribose 1-diphosphate (R01073, EC 2.4.2.18). Catalysed by anthranilate phosphoribosyltransferase: trpD (RE476_11510).
3. N-(5-Phospho-D-ribosyl)anthranilate <=> 1-(2-Carboxyphenylamino)-1-deoxy-D-ribulose 5-phosphate (R03509, EC 5.3.1.24). Catalysed by phosphoribosylanthranilate isomerase: RE476_11505.
4. 1-(2-Carboxyphenylamino)-1-deoxy-D-ribulose 5-phosphate <=> Indoleglycerol phosphate. 1-(2-Carboxyphenylamino)-1-deoxy-D-ribulose 5-phosphate <=> Indoleglycerol phosphate + CO2 + H2O (R03508, EC 4.1.1.48). Catalysed by indole-3-glycerol phosphate synthase: RE476_04930.
5. Indoleglycerol phosphate <=> L-Tryptophan. L-Serine + Indoleglycerol phosphate <=> L-Tryptophan + D-Glyceraldehyde 3-phosphate + H2O (R02722, EC 4.2.1.20). Catalysed by tryptophan synthase alpha chain: trpA (RE476_04940); tryptophan synthase beta chain: trpB (RE476_04935); tryptophan synthase beta chain: RE476_00980.

[Reaction sequence 4]
1. 3-Methyl-2-oxobutanoic acid + Acetyl-CoA <=> alpha-Isopropylmalate. alpha-Isopropylmalate + CoA <=> Acetyl-CoA + 3-Methyl-2-oxobutanoic acid + H2O (R01213, EC 2.3.3.13). Catalysed by 2-isopropylmalate synthase: RE476_10450.
2. alpha-Isopropylmalate <=> (2R,3S)-3-Isopropylmalate. alpha-Isopropylmalate <=> 2-Isopropylmaleate + H2O (R03968, EC 4.2.1.33). Catalysed by 3-isopropylmalate/(R)-2-methylmalate dehydratase large subunit: RE476_09755; 3-isopropylmalate/(R)-2-methylmalate dehydratase small subunit: RE476_10925. Then: (2R,3S)-3-Isopropylmalate <=> 2-Isopropylmaleate + H2O (R04001, EC 4.2.1.33). Catalysed by 3-isopropylmalate/(R)-2-methylmalate dehydratase large subunit: RE476_09755; 3-isopropylmalate/(R)-2-methylmalate dehydratase small subunit: RE476_10925.
3. (2R,3S)-3-Isopropylmalate => 4-Methyl-2-oxopentanoate. (2R,3S)-3-Isopropylmalate + NAD+ <=> (2S)-2-Isopropyl-3-oxosuccinate + NADH + H+ (R04426, EC 1.1.1.85). Catalysed by 3-isopropylmalate dehydrogenase: RE476_10930. Then: 4-Methyl-2-oxopentanoate + CO2 <=> (2S)-2-Isopropyl-3-oxosuccinate (R01652). Non-enzymatic.

[Reaction sequence 5]
1. Dimethylallyl diphosphate + Isopentenyl diphosphate <=> Geranyl diphosphate. Dimethylallyl diphosphate + Isopentenyl diphosphate <=> Diphosphate + Geranyl diphosphate (R01658, EC 2.5.1.1). Catalysed by geranylgeranyl diphosphate synthase, type I: RE476_06075.
2. Geranyl diphosphate + Isopentenyl diphosphate <=> trans,trans-Farnesyl diphosphate. Geranyl diphosphate + Isopentenyl diphosphate <=> Diphosphate + trans,trans-Farnesyl diphosphate (R02003, EC 2.5.1.10). Catalysed by geranylgeranyl diphosphate synthase, type I: RE476_06075.
3. trans,trans-Farnesyl diphosphate + Isopentenyl diphosphate <=> Geranylgeranyl diphosphate. trans,trans-Farnesyl diphosphate + Isopentenyl diphosphate <=> Diphosphate + Geranylgeranyl diphosphate (R02061, EC 2.5.1.29). Catalysed by geranylgeranyl diphosphate synthase, type I: RE476_06075.

[Reaction sequence 6]
1. Siroheme <=> 12,18-Didecarboxysiroheme. Siroheme <=> 12,18-Didecarboxysiroheme + 2 CO2 (R12000, EC 4.1.1.111). Catalysed by siroheme decarboxylase: ahbB (RE476_00235), RE476_00240.
2. 12,18-Didecarboxysiroheme <=> Fe-coproporphyrin III (R12001). Catalysed by Fe-coproporphyrin III synthase: ahbC (RE476_01025).
3. Fe-coproporphyrin III <=> Heme. Fe-coproporphyrin III + 2 S-Adenosyl-L-methionine <=> Heme + 2 CO2 + 2 5'-Deoxyadenosine + 2 L-Methionine (R12002, EC 1.3.98.6). Catalysed by AdoMet-dependent heme synthase: ahbD (RE476_00245), RE476_03360.

[Reaction sequence 7]
1. L-Serine <=> O-Acetyl-L-serine. L-Serine + Acetyl-CoA <=> O-Acetyl-L-serine + CoA (R00586, EC 2.3.1.30). Catalysed by serine O-acetyltransferase: epsC (RE476_10170).
2. O-Acetyl-L-serine + Hydrogen sulfide <=> L-Cysteine. O-Acetyl-L-serine + Hydrogen sulfide <=> L-Cysteine + Acetate (R00897, EC 2.5.1.47). Catalysed by cysteine synthase: cysK (RE476_10165).

[Reaction sequence 8 (genes listed for only part of it)]
1. 5-Phospho-alpha-D-ribose 1-diphosphate <=> 1-(5-Phospho-D-ribosyl)-ATP. 1-(5-Phospho-D-ribosyl)-ATP + Diphosphate <=> ATP + 5-Phospho-alpha-D-ribose 1-diphosphate (R01071, EC 2.4.2.17). Catalysed by ATP phosphoribosyltransferase: hisG (RE476_10830).
2. 1-(5-Phospho-D-ribosyl)-ATP <=> Phosphoribosyl-AMP. 1-(5-Phospho-D-ribosyl)-ATP + H2O <=> Phosphoribosyl-AMP + Diphosphate (R04035, EC 3.6.1.31). Catalysed by phosphoribosyl-ATP pyrophosphohydrolase: hisE (RE476_09750).
3. Phosphoribosyl-AMP <=> 5-(5-Phospho-D-ribosylaminoformimino)-1-(5-phosphoribosyl)-imidazole-4-carboxamide. Phosphoribosyl-AMP + H2O <=> 5-(5-Phospho-D-ribosylaminoformimino)-1-(5-phosphoribosyl)-imidazole-4-carboxamide (R04037, EC 3.5.4.19). Catalysed by phosphoribosyl-AMP cyclohydrolase: hisI (RE476_10675).
4. 5-(5-Phospho-D-ribosylaminoformimino)-1-(5-phosphoribosyl)-imidazole-4-carboxamide <=> N-(5'-Phospho-D-1'-ribulosylformimino)-5-amino-1-(5''-phospho-D-ribosyl)-4-imidazolecarboxamide (R04640, EC 5.3.1.16). Catalysed by phosphoribosylformimino-5-aminoimidazole carboxamide ribotide isomerase: RE476_08030, hisA (RE476_10825).
5. N-(5'-Phospho-D-1'-ribulosylformimino)-5-amino-1-(5''-phospho-D-ribosyl)-4-imidazolecarboxamide <=> D-erythro-1-(Imidazol-4-yl)glycerol 3-phosphate. N-(5'-Phospho-D-1'-ribulosylformimino)-5-amino-1-(5''-phospho-D-ribosyl)-4-imidazolecarboxamide + L-Glutamine <=> D-erythro-1-(Imidazol-4-yl)glycerol 3-phosphate + 1-(5'-Phosphoribosyl)-5-amino-4-imidazolecarboxamide + L-Glutamate (R04558, EC 4.3.2.10). Catalysed by imidazole glycerol-phosphate synthase subunit HisF: hisF (RE476_09865); imidazole glycerol-phosphate synthase subunit HisH: hisH (RE476_10620).
6. D-erythro-1-(Imidazol-4-yl)glycerol 3-phosphate <=> 3-(Imidazol-4-yl)-2-oxopropyl phosphate. D-erythro-1-(Imidazol-4-yl)glycerol 3-phosphate <=> 3-(Imidazol-4-yl)-2-oxopropyl phosphate + H2O (R03457, EC 4.2.1.19). Catalysed by imidazoleglycerol-phosphate dehydratase: hisB (RE476_10820).
7. 3-(Imidazol-4-yl)-2-oxopropyl phosphate <=> L-Histidinol phosphate. L-Histidinol phosphate + 2-Oxoglutarate <=> 3-(Imidazol-4-yl)-2-oxopropyl phosphate + L-Glutamate (R03243, EC 2.6.1.9). Catalysed by histidinol-phosphate aminotransferase: hisC (RE476_12320).
8. L-Histidinol phosphate <=> L-Histidinol. Reaction R03013. No gene is listed for this step.
9. L-Histidinol <=> L-Histidinal. L-Histidinol + NAD+ <=> L-Histidinal + NADH + H+ (R03012, EC 1.1.1.23). Catalysed by histidinol dehydrogenase: hisD (RE476_01005).
10. L-Histidinal <=> L-Histidine. L-Histidinal + H2O + NAD+ <=> L-Histidine + NADH + H+ (R01163, EC 1.1.1.23). Catalysed by histidinol dehydrogenase: hisD.

[Reaction sequence 9 (genes listed for only part of it)]
1. L-Aspartate <=> 4-Phospho-L-aspartate. ATP + L-Aspartate <=> ADP + 4-Phospho-L-aspartate (R00480, EC 2.7.2.4). Catalysed by aspartate kinase: RE476_11905.
2. 4-Phospho-L-aspartate <=> L-Aspartate 4-semialdehyde. L-Aspartate 4-semialdehyde + Orthophosphate + NADP+ <=> 4-Phospho-L-aspartate + NADPH + H+ (R02291, EC 1.2.1.11). Catalysed by aspartate-semialdehyde dehydrogenase: asd (RE476_10955).
3. L-Aspartate 4-semialdehyde <=> (2S,4S)-4-Hydroxy-2,3,4,5-tetrahydrodipicolinate. L-Aspartate 4-semialdehyde + Pyruvate <=> (2S,4S)-4-Hydroxy-2,3,4,5-tetrahydrodipicolinate + H2O (R10147, EC 4.3.3.7). Catalysed by 4-hydroxy-tetrahydrodipicolinate synthase: dapA (RE476_08490).
4. (2S,4S)-4-Hydroxy-2,3,4,5-tetrahydrodipicolinate <=> 2,3,4,5-Tetrahydrodipicolinate. 2,3,4,5-Tetrahydrodipicolinate + NAD+ + H2O <=> (2S,4S)-4-Hydroxy-2,3,4,5-tetrahydrodipicolinate + NADH + H+ (R04198, EC 1.17.1.8). Catalysed by 4-hydroxy-tetrahydrodipicolinate reductase: dapB (RE476_08485). Alternatively: 2,3,4,5-Tetrahydrodipicolinate + NADP+ + H2O <=> (2S,4S)-4-Hydroxy-2,3,4,5-tetrahydrodipicolinate + NADPH + H+ (R04199, EC 1.17.1.8). Catalysed by 4-hydroxy-tetrahydrodipicolinate reductase: dapB.
5. 2,3,4,5-Tetrahydrodipicolinate <=> LL-2,6-Diaminoheptanedioate. LL-2,6-Diaminoheptanedioate + 2-Oxoglutarate <=> 2,3,4,5-Tetrahydrodipicolinate + L-Glutamate + H2O (R07613, EC 2.6.1.83). Catalysed by LL-diaminopimelate aminotransferase: RE476_03000.
6. LL-2,6-Diaminoheptanedioate <=> meso-2,6-Diaminoheptanedioate. Reaction R02735. No gene is listed for this step.
7. meso-2,6-Diaminoheptanedioate <=> L-Lysine. meso-2,6-Diaminoheptanedioate <=> L-Lysine + CO2 (R00451, EC 4.1.1.20). Catalysed by diaminopimelate decarboxylase: RE476_03305.

[Reaction sequence 10 (genes listed for only part of it)]
1. L-Glutamate <=> L-Glutamyl-tRNA(Glu). tRNA(Glu) + L-Glutamate + ATP <=> L-Glutamyl-tRNA(Glu) + Diphosphate + AMP (R05578, EC 6.1.1.17). Catalysed by glutamyl-tRNA synthetase: RE476_00840.
2. L-Glutamyl-tRNA(Glu) <=> (S)-4-Amino-5-oxopentanoate. L-Glutamyl-tRNA(Glu) + NADPH + H+ <=> (S)-4-Amino-5-oxopentanoate + tRNA(Glu) + NADP+ (R04109, EC 1.2.1.70). Catalysed by glutamyl-tRNA reductase: hemA (RE476_00225).
3. (S)-4-Amino-5-oxopentanoate <=> 5-Aminolevulinate. 5-Aminolevulinate <=> (S)-4-Amino-5-oxopentanoate (R02272, EC 5.4.3.8). Catalysed by glutamate-1-semialdehyde 2,1-aminomutase: hemL (RE476_00215).
4. 5-Aminolevulinate <=> Porphobilinogen. 2 5-Aminolevulinate <=> Porphobilinogen + 2 H2O (R00036, EC 4.2.1.24). Catalysed by porphobilinogen synthase: hemB (RE476_00220).
5. Porphobilinogen <=> Hydroxymethylbilane. 4 Porphobilinogen + H2O <=> Hydroxymethylbilane + 4 Ammonia (R00084, EC 2.5.1.61). Catalysed by hydroxymethylbilane synthase: hemC (RE476_00210).
6. Hydroxymethylbilane <=> Uroporphyrinogen III. Hydroxymethylbilane <=> Uroporphyrinogen III + H2O (R03165, EC 4.2.1.75). Catalysed by uroporphyrinogen-III synthase: RE476_01020.
7. Uroporphyrinogen III <=> Coproporphyrinogen III. Uroporphyrinogen III <=> Coproporphyrinogen III + 4 CO2 (R03197, EC 4.1.1.37). Catalysed by uroporphyrinogen decarboxylase: RE476_04250.
8. Coproporphyrinogen III <=> Protoporphyrinogen IX. Reaction R03220 or R06895. No gene is listed for this step.
9. Protoporphyrinogen IX => Protoporphyrin. Reaction R03222 or R09489 or R12605. No gene is listed for this step.
10. Protoporphyrin <=> Heme. Reaction R00310. No gene is listed for this step.

[Reaction sequence 11 (genes listed for only part of it)]
1. L-Glutamyl-tRNA(Glu) <=> (S)-4-Amino-5-oxopentanoate. Reaction R04109 (hemA), as in step 2 of reaction sequence 10.
2. (S)-4-Amino-5-oxopentanoate <=> 5-Aminolevulinate. Reaction R02272 (hemL), as in step 3 of reaction sequence 10.
3. 5-Aminolevulinate <=> Porphobilinogen. Reaction R00036 (hemB), as in step 4 of reaction sequence 10.
4. Porphobilinogen <=> Hydroxymethylbilane. Reaction R00084 (hemC), as in step 5 of reaction sequence 10.
5. Hydroxymethylbilane <=> Uroporphyrinogen III. Reaction R03165 (RE476_01020), as in step 6 of reaction sequence 10.
6. Uroporphyrinogen III <=> Precorrin 2. 2 S-Adenosyl-L-methionine + Uroporphyrinogen III <=> 2 S-Adenosyl-L-homocysteine + Precorrin 2 (R03194, EC 2.1.1.107). Catalysed by uroporphyrin-III C-methyltransferase: cobA (RE476_01015).
7. Precorrin 2 <=> Sirohydrochlorin. Precorrin 2 + NAD+ <=> Sirohydrochlorin + NADH + H+ (R03947, EC 1.3.1.76). Catalysed by precorrin-2 dehydrogenase: RE476_00230.
8. Sirohydrochlorin <=> Siroheme. Reaction R02864. No gene is listed for this step.

[Reaction sequence 12 (genes listed for only part of it)]
1. Phosphoenolpyruvate + D-Erythrose 4-phosphate <=> 2-Dehydro-3-deoxy-D-arabino-heptonate 7-phosphate. Reaction R01826. No gene is listed for this step.
2. 2-Dehydro-3-deoxy-D-arabino-heptonate 7-phosphate <=> 3-Dehydroquinate. Reaction R03083. No gene is listed for this step.
3. 3-Dehydroquinate <=> 3-Dehydroshikimate. 3-Dehydroquinate <=> 3-Dehydroshikimate + H2O (R03084, EC 4.2.1.10). Catalysed by 3-dehydroquinate dehydratase I: aroD (RE476_08620).
4. 3-Dehydroshikimate <=> Shikimate. Shikimate + NADP+ <=> 3-Dehydroshikimate + NADPH + H+ (R02413, EC 1.1.1.25). Catalysed by shikimate dehydrogenase: aroE (RE476_08625).
5. Shikimate <=> Shikimate 3-phosphate. ATP + Shikimate <=> ADP + Shikimate 3-phosphate (R02412, EC 2.7.1.71). Catalysed by shikimate kinase: RE476_01330, RE476_12850.
6. Shikimate 3-phosphate <=> 5-O-(1-Carboxyvinyl)-3-phosphoshikimate. Phosphoenolpyruvate + Shikimate 3-phosphate <=> Orthophosphate + 5-O-(1-Carboxyvinyl)-3-phosphoshikimate (R03460, EC 2.5.1.19). Catalysed by 3-phosphoshikimate 1-carboxyvinyltransferase: aroA (RE476_05630).
7. 5-O-(1-Carboxyvinyl)-3-phosphoshikimate <=> Chorismate. 5-O-(1-Carboxyvinyl)-3-phosphoshikimate <=> Chorismate + Orthophosphate (R01714, EC 4.2.3.5). Catalysed by chorismate synthase: aroC (RE476_02995).

[Reaction sequence 13 (genes listed for only part of it)]
1. L-Aspartate <=> 4-Phospho-L-aspartate. Reaction R00480 (RE476_11905), as in step 1 of reaction sequence 9.
2. 4-Phospho-L-aspartate <=> L-Aspartate 4-semialdehyde. Reaction R02291 (asd), as in step 2 of reaction sequence 9.
3. L-Aspartate 4-semialdehyde <=> L-Homoserine. L-Homoserine + NAD+ <=> L-Aspartate 4-semialdehyde + NADH + H+ (R01773, EC 1.1.1.3). Catalysed by homoserine dehydrogenase: RE476_05580. Alternatively: L-Homoserine + NADP+ <=> L-Aspartate 4-semialdehyde + NADPH + H+ (R01775, EC 1.1.1.3). Catalysed by homoserine dehydrogenase: RE476_05580.
4. L-Homoserine <=> O-Phospho-L-homoserine. Reaction R01771. No gene is listed for this step.
5. O-Phospho-L-homoserine <=> L-Threonine. O-Phospho-L-homoserine + H2O <=> L-Threonine + Orthophosphate (R01466, EC 4.2.3.1). Catalysed by threonine synthase: thrC (RE476_07100).

[Reaction sequence 14 (genes listed for only part of it)]
1. Ammonia <=> L-Glutamine. ATP + L-Glutamate + Ammonia <=> ADP + Orthophosphate + L-Glutamine (R00253, EC 6.3.1.2). Catalysed by glutamine synthetase: glnA (RE476_08350), glnA (RE476_08380).
2. L-Glutamine <=> Carbamoyl phosphate. 2 ATP + L-Glutamine + HCO3- + H2O <=> 2 ADP + Orthophosphate + L-Glutamate + Carbamoyl phosphate (R00575, EC 6.3.5.5). Catalysed by carbamoyl-phosphate synthase large subunit: carB (RE476_05145); carbamoyl-phosphate synthase small subunit: carA (RE476_05140).
3. Carbamoyl phosphate <=> L-Citrulline. Carbamoyl phosphate + L-Ornithine <=> Orthophosphate + L-Citrulline (R01398, EC 2.1.3.3). Catalysed by ornithine carbamoyltransferase: argF (RE476_07125).
4. L-Citrulline <=> N-(L-Arginino)succinate. ATP + L-Citrulline + L-Aspartate <=> AMP + Diphosphate + N-(L-Arginino)succinate (R01954, EC 6.3.4.5). Catalysed by argininosuccinate synthase: RE476_05150.
5. N-(L-Arginino)succinate <=> L-Arginine. N-(L-Arginino)succinate <=> Fumarate + L-Arginine (R01086, EC 4.3.2.1). Catalysed by argininosuccinate lyase: argH (RE476_03020).
6. L-Arginine <=> CO2 + Ammonia. Reaction R13308. No gene is listed for this step.

[Reaction sequence 15 (genes listed for only part of it)]
1. Acetyl-CoA + Oxaloacetate <=> Citrate. Citrate + CoA <=> Acetyl-CoA + H2O + Oxaloacetate (R00351, EC 2.3.3.1, 2.3.3.3). Catalysed by citrate synthase: RE476_05060; citrate (Re)-synthase: RE476_06945.
2. Citrate <=> cis-Aconitate. Citrate <=> cis-Aconitate + H2O (R01325, EC 4.2.1.3). Catalysed by aconitate hydratase: acnA (RE476_05055).
3. cis-Aconitate <=> Isocitrate. Isocitrate <=> cis-Aconitate + H2O (R01900, EC 4.2.1.3). Catalysed by aconitate hydratase: acnA.
4. Isocitrate <=> Glyoxylate. Reaction R00479. No gene is listed for this step.
5. Acetyl-CoA + Glyoxylate => (S)-Malate. Reaction R00472 or R00473 then R10612. No gene is listed for this step.
6. (S)-Malate <=> Oxaloacetate. (S)-Malate + NAD+ <=> Oxaloacetate + NADH + H+ (R00342, EC 1.1.1.37). Catalysed by malate dehydrogenase: mdh (RE476_11795).

[Reaction sequence 16]
1. Chorismate <=> Prephenate (R01715, EC 5.4.99.5). Catalysed by chorismate mutase: RE476_01335.
2. Prephenate <=> Phenylpyruvate. Prephenate <=> Phenylpyruvate + H2O + CO2 (R01373, EC 4.2.1.51). Catalysed by prephenate dehydratase: pheA (RE476_02520).
3. Phenylpyruvate <=> L-Phenylalanine. L-Phenylalanine + 2-Oxoglutarate <=> Phenylpyruvate + L-Glutamate (R00694, EC 2.6.1.1, 2.6.1.9). Catalysed by aspartate aminotransferase: RE476_02040, RE476_09735; histidinol-phosphate aminotransferase: hisC.

[Further reactions]
D-Ribulose 1,5-bisphosphate <=> 2-Phosphoglycolate + 3-Phospho-D-glycerate. D-Ribulose 1,5-bisphosphate + Oxygen <=> 3-Phospho-D-glycerate + 2-Phosphoglycolate (R03140, EC 4.1.1.39). Catalysed by ribulose-bisphosphate carboxylase large chain: RE476_03925.
2-Phosphoglycolate <=> Glycolate. 2-Phosphoglycolate + H2O <=> Glycolate + Orthophosphate (R01334, EC 3.1.3.18). Catalysed by phosphoglycolate phosphatase: RE476_11265.
Glycolate + Oxygen <=> Glyoxylate + Hydrogen peroxide (R00475, EC 1.1.3.15). Catalysed by glycolate dehydrogenase FAD-linked subunit: RE476_10420.
Glyoxylate + L-Glutamate <=> 2-Oxoglutarate + Glycine. Glycine + 2-Oxoglutarate <=> Glyoxylate + L-Glutamate (R00372, EC 2.6.1.-). Catalysed by 2-aminoadipate transaminase: RE476_05005.
Glycine <=> L-Serine. 5,10-Methylenetetrahydrofolate + Glycine + H2O <=> Tetrahydrofolate + L-Serine (R00945, EC 2.1.2.1). Catalysed by glycine hydroxymethyltransferase: glyA (RE476_10555).
D-Ribulose 5-phosphate <=> L-3,4-Dihydroxybutan-2-one 4-phosphate. D-Ribulose 5-phosphate <=> L-3,4-Dihydroxybutan-2-one 4-phosphate + Formate (R07281, EC 4.1.99.12). Catalysed by 3,4-dihydroxy 2-butanone 4-phosphate synthase: ribB (RE476_11025).
5-Amino-6-(1-D-ribitylamino)uracil + L-3,4-Dihydroxybutan-2-one 4-phosphate <=> 6,7-Dimethyl-8-(D-ribityl)lumazine. 5-Amino-6-(1-D-ribitylamino)uracil + L-3,4-Dihydroxybutan-2-one 4-phosphate <=> 6,7-Dimethyl-8-(D-ribityl)lumazine + 2 H2O + Orthophosphate (R04457, EC 2.5.1.78). Catalysed by 6,7-dimethyl-8-ribityllumazine synthase: ribH (RE476_02045).
6,7-Dimethyl-8-(D-ribityl)lumazine <=> Riboflavin. 2 6,7-Dimethyl-8-(D-ribityl)lumazine <=> Riboflavin + 5-Amino-6-(1-D-ribitylamino)uracil (R00066, EC 2.5.1.9). Catalysed by riboflavin synthase: ribC (RE476_02050).
FMN <=> FAD. ATP + FMN <=> Diphosphate + FAD (R00161, EC 2.7.7.2). Catalysed by FAD synthetase: RE476_02035.
4-Hydroxy-3-polyprenylbenzoate <=> 2-Polyprenylphenol. 2-Polyprenylphenol + CO2 <=> 4-Hydroxy-3-polyprenylbenzoate (R04985, EC 4.1.1.98). Catalysed by flavin prenyltransferase: RE476_12430.
3,4-Dihydroxy-L-phenylalanine <=> 4,5-seco-Dopa. 3,4-Dihydroxy-L-phenylalanine + Oxygen <=> 4,5-seco-Dopa (R08836, EC 1.13.11.-). Catalysed by 4,5-DOPA dioxygenase extradiol: ygiD (RE476_12250).
D-Fructose 6-phosphate <=> D-Mannose 6-phosphate. D-Mannose 6-phosphate <=> D-Fructose 6-phosphate (R00772, EC 5.3.1.8). Catalysed by mannose-1-phosphate guanylyltransferase / mannose-6-phosphate isomerase: RE476_12780.
D-Mannose 6-phosphate <=> D-Mannose 1-phosphate (R01818, EC 5.4.2.8). Catalysed by phosphomannomutase / phosphoglucomutase: glmM (RE476_12570).
D-Mannose 1-phosphate <=> GDP-mannose. GTP + D-Mannose 1-phosphate <=> Diphosphate + GDP-mannose (R00885, EC 2.7.7.13). Catalysed by mannose-1-phosphate guanylyltransferase: RE476_01635; mannose-1-phosphate guanylyltransferase / mannose-6-phosphate isomerase: RE476_12780.
Indoleglycerol phosphate <=> Indole. Indoleglycerol phosphate <=> Indole + D-Glyceraldehyde 3-phosphate (R02340, EC 4.2.1.20). Catalysed by tryptophan synthase alpha chain: trpA; tryptophan synthase beta chain: trpB; tryptophan synthase beta chain: RE476_00980.
L-Methionine <=> S-Adenosyl-L-methionine. Orthophosphate + Diphosphate + S-Adenosyl-L-methionine <=> ATP + L-Methionine + H2O (R00177, EC 2.5.1.6). Catalysed by S-adenosylmethionine synthetase: RE476_07990, RE476_10835.
2-Dehydropantoate <=> (R)-Pantoate. (R)-Pantoate + NADP+ <=> 2-Dehydropantoate + NADPH + H+ (R02472, EC 1.1.1.169). Catalysed by 2-dehydropantoate 2-reductase: RE476_00875.
L-Aspartate <=> beta-Alanine. L-Aspartate <=> beta-Alanine + CO2 (R00489, EC 4.1.1.11). Catalysed by tyrosine decarboxylase / aspartate 1-decarboxylase: mfnA (RE476_10080).
D-Glucose 1-phosphate <=> dTDP-glucose. dTTP + D-Glucose 1-phosphate <=> Diphosphate + dTDP-glucose (R02328, EC 2.7.7.24). Catalysed by glucose-1-phosphate thymidylyltransferase: RE476_00910; UDP-N-acetylglucosamine diphosphorylase / glucose-1-phosphate thymidylyltransferase / UDP-N-acetylgalactosamine diphosphorylase / glucosamine-1-phosphate N-acetyltransferase / galactosamine-1-phosphate N-acetyltransferase: RE476_00895.
L-Arogenate <=> L-Phenylalanine. L-Arogenate <=> L-Phenylalanine + H2O + CO2 (R00691, EC 4.2.1.51). Catalysed by prephenate dehydratase: pheA.
trans,trans-Farnesyl diphosphate <=> di-trans,poly-cis-Undecaprenyl diphosphate. trans,trans-Farnesyl diphosphate + 8 Isopentenyl diphosphate <=> di-trans,poly-cis-Undecaprenyl diphosphate + 8 Diphosphate (R06447, EC 2.5.1.31). Catalysed by undecaprenyl diphosphate synthase: RE476_11075.
trans,trans-Farnesyl diphosphate <=> all-trans-Octaprenyl diphosphate. trans,trans-Farnesyl diphosphate + 5 Isopentenyl diphosphate <=> all-trans-Octaprenyl diphosphate + 5 Diphosphate (R09248, EC 2.5.1.90). Catalysed by octaprenyl-diphosphate synthase: RE476_00255.
Acetaldehyde <=> Acetate. Acetaldehyde + NAD+ + H2O <=> Acetate + NADH + H+ (R00710, EC 1.2.1.3). Catalysed by aldehyde dehydrogenase (NAD+): RE476_04190.

This pathway is Biosynthesis of secondary metabolites - Methanolobus mangrovi.
KEGG pathway mmav01110
Class: Pathway map
